sbicolor_3.1.1 (samseaver/RNASeq_Enzyme_Abundance): Glyoxylate and dicarboxylate metabolism
Organism: an organism or community that the file does not name
3 reactions and 6 genes.
The model file names no subsystems; reactions are grouped by the subsystem or pathway that their identifiers have in BiGG, VMH, KEGG or MetaCyc, so a group may be only a fragment of its pathway.

reaction | equation | compartment | EC | gene rule | PMID
D-Ribulose 1,5-bisphosphate carboxy-lyase (dimerizing) | O2 + D-Ribulose 1,5-bisphosphate → 2 H+ + 3-Phosphoglycerate + 2-Phosphoglycolate | stroma | 4.1.1.-, 4.1.1.39 | Sobic.005G042000 | -
2-Phosphoglycolate phosphohydrolase | H2O + 2-Phosphoglycolate → Phosphate + Glycolate | stroma | 3.1.3.18 | Sobic.001G007000 or Sobic.006G130300 | -
(S)-2-Hydroxy-acid:oxygen 2-oxidoreductase | O2 + Glycolate → H2O2 + Glyoxalate | stroma | 1.1.3.15 | Sobic.001G065600 or Sobic.006G220500 or Sobic.002G036000 | -

Genes: Sobic.001G065600, Sobic.006G220500, Sobic.002G036000, Sobic.001G007000, Sobic.006G130300, Sobic.005G042000